A KEGG organism pathway
Organism: Pseudochaenichthys georgianus (South Georgia icefish) (Eukaryotes > Animals > Fishes > other Teleostei) (part 10 of 12)
Projected from a reference pathway through KEGG orthologs, so not all of it need apply to this organism.

[Further reactions]
* Raffinose <=> Sucrose. Raffinose + H2O <=> D-Galactose + Sucrose (R01103, EC 3.2.1.22). Catalysed by alpha-galactosidase: gla (117453774).
* Melibiose <=> D-Glucose. Melibiose + H2O <=> D-Galactose + D-Glucose (R01101, EC 3.2.1.22). Catalysed by alpha-galactosidase: gla.
* D-Gal alpha 1->6D-Gal alpha 1->6D-Glucose <=> D-Galactose. D-Gal alpha 1->6D-Gal alpha 1->6D-Glucose + H2O <=> D-Galactose + Melibiose (R05549, EC 3.2.1.22). Catalysed by alpha-galactosidase: gla.
* Raffinose <=> Stachyose. Stachyose + H2O <=> Raffinose + D-Galactose (R03634, EC 3.2.1.22). Catalysed by alpha-galactosidase: gla.
* 1-Alkyl-2-acylglycerol <=> 1-Alkyl-2-acylglycerophosphoethanolamine. CDP-ethanolamine + 1-Alkyl-2-acylglycerol <=> CMP + 1-Alkyl-2-acylglycerophosphoethanolamine (R06364, EC 2.7.8.1). Catalysed by ethanolaminephosphotransferase: selenoi; choline/ethanolamine phosphotransferase: cept1b.
* sn-Glycerol 3-phosphate <=> Glycerone phosphate. sn-Glycerol 3-phosphate + NAD+ <=> Glycerone phosphate + NADH + H+ (R00842, EC 1.1.1.8). Catalysed by glycerol-3-phosphate dehydrogenase (NAD+): 117447364.
* sn-Glycerol 3-phosphate <=> Glycerol. ATP + Glycerol <=> ADP + sn-Glycerol 3-phosphate (R00847, EC 2.7.1.30). Catalysed by glycerol kinase: 117443199, 117466194.
* sn-Glycerol 3-phosphate <=> Glycerone phosphate. sn-Glycerol 3-phosphate + FAD <=> Glycerone phosphate + FADH2 (R00848, EC 1.1.5.3). Catalysed by glycerol-3-phosphate dehydrogenase: gpd2 (117457846).
* Acylglycerone phosphate <=> O-Alkylglycerone phosphate. Acylglycerone phosphate + Long-chain alcohol <=> O-Alkylglycerone phosphate + Long-chain acid anion (R04311, EC 2.5.1.26). Catalysed by alkyldihydroxyacetonephosphate synthase: agps (117467057).
* 1-Alkyl-2-acetyl-sn-glycerol <=> 2-Acetyl-1-alkyl-sn-glycero-3-phosphocholine. CDP-choline + 1-Alkyl-2-acetyl-sn-glycerol <=> CMP + 2-Acetyl-1-alkyl-sn-glycero-3-phosphocholine (R04321, EC 2.7.8.2). Catalysed by diacylglycerol cholinephosphotransferase: chpt1; choline/ethanolamine phosphotransferase: cept1b.
* 2-Acetyl-1-alkyl-sn-glycero-3-phosphocholine <=> 1-Organyl-2-lyso-sn-glycero-3-phosphocholine. Acetyl-CoA + 1-Organyl-2-lyso-sn-glycero-3-phosphocholine <=> CoA + 2-Acetyl-1-alkyl-sn-glycero-3-phosphocholine (R03437, EC 2.3.1.67). Catalysed by lysophosphatidylcholine acyltransferase / lyso-PAF acetyltransferase: 117443440, 117461242; lysophospholipid acyltransferase: lpcat4 (117463924).
* 1-Organyl-2-lyso-sn-glycero-3-phosphocholine <=> 1-Radyl-2-acyl-sn-glycero-3-phosphocholine. Acyl-CoA + 1-Organyl-2-lyso-sn-glycero-3-phosphocholine <=> CoA + 1-Radyl-2-acyl-sn-glycero-3-phosphocholine (R03438, EC 2.3.1.23). Catalysed by lysophosphatidylcholine acyltransferase / lyso-PAF acetyltransferase: 117443440, 117461242.
* 1-Organyl-2-lyso-sn-glycero-3-phosphocholine <=> 1-Radyl-2-acyl-sn-glycero-3-phosphocholine. 1-Radyl-2-acyl-sn-glycero-3-phosphocholine + H2O <=> 1-Organyl-2-lyso-sn-glycero-3-phosphocholine + Carboxylate (R07387, EC 3.1.1.4). Catalysed by secretory phospholipase A2: pla2g12a, pla2g10, 117452033, pla2g1b, pla2g3, 117456226, 117456227, 117456583, proca1, pla2g12b, 117467454; phospholipase B1, membrane-associated: 117439660, si:dkey-177p2.18, plb1; cytosolic phospholipase A2: pla2g4ab, 117450720, 117451388; HRAS-like suppressor 3: plaat1l, 117454415, 117467784.
* 2-Acetyl-1-alkyl-sn-glycero-3-phosphocholine <=> 1-Organyl-2-lyso-sn-glycero-3-phosphocholine. 2-Acetyl-1-alkyl-sn-glycero-3-phosphocholine + H2O <=> 1-Organyl-2-lyso-sn-glycero-3-phosphocholine + Acetate (R04452, EC 3.1.1.47). Catalysed by platelet-activating factor acetylhydrolase: pla2g7 (117439894); platelet-activating factor acetylhydrolase IB subunit alpha: 117457106, 117458460; platelet-activating factor acetylhydrolase IB subunit beta/gamma: pafah1b2 (117458209), pafah1b3 (117460827).
* 1,2-Diacyl-sn-glycerol <=> Phosphatidate. ATP + 1,2-Diacyl-sn-glycerol <=> ADP + Phosphatidate (R02240, EC 2.7.1.107). Catalysed by diacylglycerol kinase (ATP): dgke (117443099), 117457732, 117463558, dgki (117468306).
* N-Acetyl-D-glucosamine 6-phosphate <=> D-Glucosamine 6-phosphate. N-Acetyl-D-glucosamine 6-phosphate + H2O <=> D-Glucosamine 6-phosphate + Acetate (R02059, EC 3.5.1.25). Catalysed by N-acetylglucosamine-6-phosphate deacetylase: amdhd2 (117451459).
* cis-4-Hydroxy-D-proline <=> 1-Pyrroline-4-hydroxy-2-carboxylate. cis-4-Hydroxy-D-proline + Oxygen <=> 1-Pyrroline-4-hydroxy-2-carboxylate + Hydrogen peroxide (R04221, EC 1.4.3.3). Catalysed by D-amino-acid oxidase: 117452809.
* 3-(Methylthio)propanoate <=> 1,2-Dihydroxy-5-(methylthio)pent-1-en-3-one. 1,2-Dihydroxy-5-(methylthio)pent-1-en-3-one + Oxygen <=> 3-(Methylthio)propanoate + Formate + CO (R07363, EC 1.13.11.53). Catalysed by 1,2-dihydroxy-3-keto-5-methylthiopentene dioxygenase: adi1.
* Ethylene oxide <=> Ethylene glycol. Ethylene oxide + H2O <=> Ethylene glycol (R05842, EC 3.3.2.10). Catalysed by soluble epoxide hydrolase / lipid-phosphate phosphatase: ephx2 (117442017).
* Phytic acid <=> 1-Diphosinositol pentakisphosphate. ATP + Phytic acid <=> ADP + 1-Diphosinositol pentakisphosphate (R05799, EC 2.7.4.24). Catalysed by inositol-hexakisphosphate/diphosphoinositol-pentakisphosphate 1-kinase: ppip5k1b (117447651), ppip5k1a (117463478).
* 1-Diphosinositol pentakisphosphate <=> 1D-myo-Inositol 1,5-bis(diphosphate) 2,3,4,6-tetrakisphosphate. ATP + 1-Diphosinositol pentakisphosphate <=> ADP + 1D-myo-Inositol 1,5-bis(diphosphate) 2,3,4,6-tetrakisphosphate (R10548, EC 2.7.4.21). Catalysed by inositol-hexakisphosphate 5-kinase: ip6k2b (117446520), 117446820, ip6k1 (117446902).
* Phytic acid <=> 5-PP-InsP5. ATP + Phytic acid <=> ADP + 5-PP-InsP5 (R09087, EC 2.7.4.21). Catalysed by inositol-hexakisphosphate 5-kinase: ip6k2b, 117446820, ip6k1.
* 5-PP-InsP5 <=> 1D-myo-Inositol 1,5-bis(diphosphate) 2,3,4,6-tetrakisphosphate. ATP + 5-PP-InsP5 <=> ADP + 1D-myo-Inositol 1,5-bis(diphosphate) 2,3,4,6-tetrakisphosphate (R08964, EC 2.7.4.24). Catalysed by inositol-hexakisphosphate/diphosphoinositol-pentakisphosphate 1-kinase: ppip5k1b, ppip5k1a.
* Calcidiol <=> Secalciferol. Calcidiol + 2 Reduced adrenal ferredoxin + 2 H+ + Oxygen <=> Secalciferol + 2 Oxidized adrenal ferredoxin + H2O (R09516, EC 1.14.15.16). Catalysed by vitamin D3 24-hydroxylase: cyp24a1 (117447336).
* Calcitriol <=> Calcitetrol. Calcitriol + 2 Reduced adrenal ferredoxin + 2 H+ + Oxygen <=> Calcitetrol + 2 Oxidized adrenal ferredoxin + H2O (R09515, EC 1.14.15.16). Catalysed by vitamin D3 24-hydroxylase: cyp24a1.
* 1-Acylglycerol <=> 1-Acyl-sn-glycerol 3-phosphate. ATP + 1-Acylglycerol <=> ADP + 1-Acyl-sn-glycerol 3-phosphate (R02757, EC 2.7.1.94). Catalysed by acylglycerol kinase: agk (117448026).
* 1-Acylglycerol <=> 1,2-Diacyl-sn-glycerol. Acyl-CoA + 1-Acylglycerol <=> CoA + 1,2-Diacyl-sn-glycerol (R03755, EC 2.3.1.22). Catalysed by 2-acylglycerol O-acyltransferase 2: mogat2 (117458643).
* 1-Acylglycerol <=> 1,2-Diacyl-sn-glycerol. 2,3-Dehydroacyl-CoA + 1-Acylglycerol <=> CoA + 1,2-Diacyl-sn-glycerol (R03756, EC 2.3.1.22). Catalysed by 2-acylglycerol O-acyltransferase 2: mogat2.
* Lactosylceramide <=> Globotriaosylceramide. H2O + Globotriaosylceramide <=> D-Galactose + Lactosylceramide (R05961, EC 3.2.1.22). Catalysed by alpha-galactosidase: gla.
* Globotriaosylceramide <=> Globoside. H2O + Globoside <=> N-Acetyl-D-galactosamine + Globotriaosylceramide (R05963, EC 3.2.1.52). Catalysed by hexosaminidase: 117447893, hexa, hexb.
* Galactosylgloboside <=> Monosialylgalactosylgloboside. CMP-N-acetylneuraminate + Galactosylgloboside <=> CMP + Monosialylgalactosylgloboside (R05967, EC 2.4.3.2). Catalysed by beta-galactoside alpha-2,3-sialyltransferase (sialyltransferase 4A): st3gal1; beta-galactoside alpha-2,3-sialyltransferase (sialyltransferase 4B): st3gal2.
* Monosialylgalactosylgloboside <=> V3(NeuAc)2-Gb5Cer. Monosialylgalactosylgloboside + CMP-N-acetylneuraminate <=> V3(NeuAc)2-Gb5Cer + CMP (R13175, EC 2.4.3.8). Catalysed by alpha-N-acetylneuraminate alpha-2,8-sialyltransferase (sialyltransferase 8A): st8sia1.
* GM3 <=> GM2. UDP-N-acetyl-D-galactosamine + GM3 <=> UDP + GM2 (R05939, EC 2.4.1.92). Catalysed by (N-Acetylneuraminyl)-galactosylglucosylceramide N-acetylgalactosaminyltransferase: b4galnt1b (117447391), b4galnt1a (117449311).
* GM2 <=> GM1. UDP-D-galactose + GM2 <=> UDP + GM1 (R05941, EC 2.4.1.62). Catalysed by ganglioside galactosyltransferase: b3galt4 (117449350).
* GM1 <=> GD1a. CMP-N-acetylneuraminate + GM1 <=> CMP + GD1a (R05942, EC 2.4.3.2). Catalysed by beta-galactoside alpha-2,3-sialyltransferase (sialyltransferase 4A): st3gal1; beta-galactoside alpha-2,3-sialyltransferase (sialyltransferase 4B): st3gal2.
* GD1a <=> GT1a. CMP-N-acetylneuraminate + GD1a <=> CMP + GT1a (R05943, EC 2.4.3.-). Catalysed by alpha-N-acetyl-neuraminate alpha-2,8-sialyltransferase (sialyltransferase 8E): st8sia5.
* GM2 <=> GM1. GM1 + H2O <=> GM2 + D-Galactose (R06010, EC 3.2.1.23). Catalysed by beta-galactosidase: glb1.
* GM3 <=> GM2. GM2 + H2O <=> GM3 + N-Acetyl-D-galactosamine (R06004, EC 3.2.1.52). Catalysed by hexosaminidase: 117447893, hexa, hexb.
* GD3 <=> GD2. UDP-N-acetyl-D-galactosamine + GD3 <=> UDP + GD2 (R05946, EC 2.4.1.92). Catalysed by (N-Acetylneuraminyl)-galactosylglucosylceramide N-acetylgalactosaminyltransferase: b4galnt1b, b4galnt1a.
* GD2 <=> GD1b. UDP-D-galactose + GD2 <=> UDP + GD1b (R05948, EC 2.4.1.62). Catalysed by ganglioside galactosyltransferase: b3galt4.
* GD1b <=> GT1b. CMP-N-acetylneuraminate + GD1b <=> CMP + GT1b (R05949, EC 2.4.3.2). Catalysed by beta-galactoside alpha-2,3-sialyltransferase (sialyltransferase 4A): st3gal1; beta-galactoside alpha-2,3-sialyltransferase (sialyltransferase 4B): st3gal2.
* GT1b <=> GQ1b. CMP-N-acetylneuraminate + GT1b <=> CMP + GQ1b (R05950, EC 2.4.99.-). Catalysed by alpha-N-acetyl-neuraminate alpha-2,8-sialyltransferase (sialyltransferase 8E): st8sia5.
* GT3 <=> GT2. UDP-N-acetyl-D-galactosamine + GT3 <=> UDP + GT2 (R05952, EC 2.4.1.92). Catalysed by (N-Acetylneuraminyl)-galactosylglucosylceramide N-acetylgalactosaminyltransferase: b4galnt1b, b4galnt1a.
* GT2 <=> GT1c. UDP-D-galactose + GT2 <=> UDP + GT1c (R05953, EC 2.4.1.62). Catalysed by ganglioside galactosyltransferase: b3galt4.
* Phosphatidylethanolamine <=> Phosphatidate. Phosphatidylethanolamine + H2O <=> Ethanolamine + Phosphatidate (R02051, EC 3.1.4.4). Catalysed by phospholipase D1/2: pld2, pld1b, pld1a; phospholipase D3/4: pld7, pld3, 117467781.
* Phosphatidylethanolamine <=> Phosphatidylserine. Phosphatidylethanolamine + L-Serine <=> Phosphatidylserine + Ethanolamine (R07376, EC 2.7.8.29). Catalysed by phosphatidylserine synthase 2: ptdss2 (117447950).
* CDP-diacylglycerol <=> Phosphatidylglycerophosphate. CDP-diacylglycerol + sn-Glycerol 3-phosphate <=> CMP + Phosphatidylglycerophosphate (R01801, EC 2.7.8.5). Catalysed by CDP-diacylglycerol---glycerol-3-phosphate 3-phosphatidyltransferase: 117464858.
* CDP-diacylglycerol + Phosphatidylglycerol <=> Cardiolipin. Phosphatidylglycerol + CDP-diacylglycerol <=> Cardiolipin + CMP (R02030, EC 2.7.8.41). Catalysed by cardiolipin synthase (CMP-forming): crls1 (117459449).
* D-Glucose 6-phosphate <=> D-Glucose. ATP + D-Glucose <=> ADP + D-Glucose 6-phosphate (R00299, EC 2.7.1.1, 2.7.1.2). Catalysed by hexokinase: 117439288, hk2, 117458971; glucokinase: gck.
* D-Glucose 6-phosphate <=> D-Glucose. D-Glucose 6-phosphate + H2O <=> D-Glucose + Orthophosphate (R00303, EC 3.1.3.9). Catalysed by glucose-6-phosphatase: g6pc1a.2, g6pc3, g6pc1a.1.
* D-Glucose 6-phosphate <=> D-Fructose 6-phosphate (R00771, EC 5.3.1.9). Catalysed by glucose-6-phosphate isomerase: gpib, 117444904, 117444905.
* D-Glucose 6-phosphate <=> 1D-myo-Inositol 3-phosphate (R07324, EC 5.5.1.4). Catalysed by myo-inositol-1-phosphate synthase: 117467663.
* D-Ornithine <=> 5-Amino-2-oxopentanoic acid. D-Ornithine + H2O + Oxygen <=> 5-Amino-2-oxopentanoic acid + Ammonia + Hydrogen peroxide (R02457, EC 1.4.3.3). Catalysed by D-amino-acid oxidase: 117452809.
* Lactosylceramide <=> Glucosylceramide. Lactosylceramide + H2O <=> Glucosylceramide + D-Galactose (R03355, EC 3.2.1.23). Catalysed by beta-galactosidase: glb1.
* Lactosylceramide <=> GA2. UDP-N-acetyl-D-galactosamine + Lactosylceramide <=> UDP + GA2 (R05938, EC 2.4.1.92). Catalysed by (N-Acetylneuraminyl)-galactosylglucosylceramide N-acetylgalactosaminyltransferase: b4galnt1b, b4galnt1a.
* GA2 <=> Asialo-GM1. UDP-D-galactose + GA2 <=> UDP + Asialo-GM1 (R05956, EC 2.4.1.62). Catalysed by ganglioside galactosyltransferase: b3galt4.
* Asialo-GM1 <=> GM1b. CMP-N-acetylneuraminate + Asialo-GM1 <=> CMP + GM1b (R05957, EC 2.4.3.2). Catalysed by beta-galactoside alpha-2,3-sialyltransferase (sialyltransferase 4A): st3gal1; beta-galactoside alpha-2,3-sialyltransferase (sialyltransferase 4B): st3gal2.
* GM1b <=> GD1c. CMP-N-acetylneuraminate + GM1b <=> CMP + GD1c (R05958). Catalysed by alpha-N-acetyl-neuraminate alpha-2,8-sialyltransferase (sialyltransferase 8E): st8sia5.
* Lactosylceramide <=> Lactosylceramide sulfate. 3'-Phosphoadenylyl sulfate + Lactosylceramide <=> Adenosine 3',5'-bisphosphate + Lactosylceramide sulfate (R12960, EC 2.8.2.11). Catalysed by galactosylceramide sulfotransferase: 117452433, gal3st1a, gal3st1b.
* Lactosylceramide sulfate <=> Gangliotriaosylceramide-II3 sulfate. UDP-N-acetyl-D-galactosamine + Lactosylceramide sulfate <=> UDP + Gangliotriaosylceramide-II3 sulfate (R12962, EC 2.4.1.92). Catalysed by (N-Acetylneuraminyl)-galactosylglucosylceramide N-acetylgalactosaminyltransferase: b4galnt1b, b4galnt1a.
* Lactosylceramide sulfate <=> Gangliotriaosylceramide-II3 sulfate. Gangliotriaosylceramide-II3 sulfate + H2O <=> Lactosylceramide sulfate + N-Acetyl-D-galactosamine (R12963, EC 3.2.1.52). Catalysed by hexosaminidase: 117447893, hexa, hexb.
* Lactosylceramide <=> Lactosylceramide sulfate. Lactosylceramide sulfate + H2O <=> Lactosylceramide + Sulfate (R12961, EC 3.1.6.8). Catalysed by arylsulfatase A: arsa.
* Glutathione <=> Cys-Gly. Glutathione + H2O <=> Cys-Gly + L-Glutamate (R00494, EC 3.4.19.13). Catalysed by gamma-glutamyltranspeptidase / glutathione hydrolase: 117445941, 117447095, 117449361; gamma-glutamyltranspeptidase / glutathione hydrolase / leukotriene-C4 hydrolase: ggt1a (117451941), ggt5a (117452705), ggt1b (117456282), ggt5b (117456393).
* Cys-Gly <=> Glycine + L-Cysteine. Cys-Gly + H2O <=> L-Cysteine + Glycine (R00899, EC 3.4.11.1, 3.4.11.2). Catalysed by leucyl aminopeptidase: 117452361; aminopeptidase N: anpeplb (117447849), anpepb.1 (117449876); cytosol aminopeptidase: lap3 (117453796).
* Glutathione <=> (5-L-Glutamyl)-L-amino acid. Glutathione + L-Amino acid <=> Cys-Gly + (5-L-Glutamyl)-L-amino acid (R01262, EC 2.3.2.2). Catalysed by gamma-glutamyltranspeptidase / glutathione hydrolase: 117445941, 117447095, 117449361; gamma-glutamyltranspeptidase / glutathione hydrolase / leukotriene-C4 hydrolase: ggt1a, ggt5a, ggt1b, ggt5b.
* (5-L-Glutamyl)-L-amino acid <=> 5-Oxoproline. (5-L-Glutamyl)-L-amino acid <=> 5-Oxoproline + L-Amino acid (R03749, EC 4.3.2.9). Catalysed by gamma-glutamylcyclotransferase: 117451113, 117451395, 117455238.
* Glutathione <=> R-S-Glutathione. RX + Glutathione <=> Halide + R-S-Glutathione (R03522, EC 2.5.1.18). Catalysed by glutathione S-transferase: 117439153, gstt2 (117441026), gstt1b (117442779), gstm.1 (117450004), 117452194, gstt1a (117452715), 117455323, 117455385, gsta.1 (117459491), 117460191, mgst3a (117462387), mgst3b (117467741); glutathione S-transferase kappa 1: 117460910, 117461037; glutathione transferase: lancl1 (117457353).
* R-S-Glutathione <=> R-S-Cysteinylglycine. R-S-Glutathione + H2O <=> R-S-Cysteinylglycine + L-Glutamate (R03916, EC 2.3.2.2). Catalysed by gamma-glutamyltranspeptidase / glutathione hydrolase: 117445941, 117447095, 117449361; gamma-glutamyltranspeptidase / glutathione hydrolase / leukotriene-C4 hydrolase: ggt1a, ggt5a, ggt1b, ggt5b.
* R-S-Cysteinylglycine <=> S-Substituted L-cysteine. R-S-Cysteinylglycine + H2O <=> S-Substituted L-cysteine + Glycine (R04951, EC 3.4.11.1, 3.4.11.2). Catalysed by leucyl aminopeptidase: 117452361; aminopeptidase N: anpeplb, anpepb.1; cytosol aminopeptidase: lap3.
* S-Substituted L-cysteine <=> S-Substituted N-acetyl-L-cysteine. Acetyl-CoA + S-Substituted L-cysteine <=> CoA + S-Substituted N-acetyl-L-cysteine (R04950, EC 2.3.1.80). Catalysed by N-acetyltransferase 8: 117446249, 117449210, nat8 (117467512), 117468201.
* Glutathione disulfide <=> Glutathione. 2 Glutathione + NADP+ <=> Glutathione disulfide + NADPH + H+ (R00115, EC 1.8.1.7). Catalysed by glutathione reductase (NADPH): gsr (117453306).
* Glutathione <=> 5-Oxoproline + Cys-Gly. Glutathione <=> Cys-Gly + 5-Oxoproline (R11861, EC 4.3.2.7). Catalysed by glutathione-specific gamma-glutamylcyclotransferase: chac1 (117439818), chac2 (117465012), 117467364.
* Glutathione disulfide <=> Glutathione. Hydrogen peroxide + 2 Glutathione <=> Glutathione disulfide + 2 H2O (R00274, EC 1.11.1.9). Catalysed by glutathione peroxidase: gpx7 (117445525), gpx1b (117446581), gpx1a (117446967), gpx8 (117453094), gpx3 (117454112), gpx9 (117464416), gpx2 (117467832).
* Glutathione disulfide <=> Glutathione. Insulin + 2 Glutathione <=> Reduced insulin + Glutathione disulfide (R02824, EC 1.8.4.2). Catalysed by protein-disulfide reductase (glutathione): txndc12 (117462835).
* Glutathione disulfide <=> Glutathione. Lipid hydroperoxide + 2 Glutathione <=> Lipid + Glutathione disulfide + 2 H2O (R03167, EC 1.11.1.12). Catalysed by phospholipid-hydroperoxide glutathione peroxidase: gpx4a (117445429), 117462837.
* Glutathione disulfide <=> Glutathione. Protein dithiol + Glutathione disulfide <=> Protein disulfide + 2 Glutathione (R03915, EC 1.8.4.2). Catalysed by protein-disulfide reductase (glutathione): txndc12.
* Glutathione disulfide <=> Glutathione. 2 Glutathione + ROOH <=> Glutathione disulfide + H2O + ROH (R12578, EC 1.11.1.27). Catalysed by peroxiredoxin 6: prdx6, 117462377.
* Lc4Cer <=> 3'-isoLM1. CMP-N-acetylneuraminate + Lc4Cer <=> CMP + 3'-isoLM1 (R06153, EC 2.4.3.6). Catalysed by N-acetyllactosaminide alpha-2,3-sialyltransferase (sialyltransferase 6): st3gal3a (117445534), st3gal3b (117462087); beta-galactoside alpha-2,3-sialyltransferase (sialyltransferase 4C): st3gal4 (117456887).
* Paragloboside <=> nLc5Cer. UDP-N-acetyl-D-glucosamine + Paragloboside <=> UDP + nLc5Cer (R05975, EC 2.4.1.149). Catalysed by N-acetyllactosaminide beta-1,3-N-acetylglucosaminyltransferase: 117442337, 117456397, b3gnt2b (117459657).
* nLc5Cer <=> nLc6Cer. UDP-D-galactose + nLc5Cer <=> UDP + nLc6Cer (R06033, EC 2.4.1.-). Catalysed by beta-1,4-galactosyltransferase 1: 117462626, 117465464; beta-1,4-galactosyltransferase 3: b4galt3, 117460510; beta-1,4-galactosyltransferase 4: b4galt4.
* IV2Fuc-nLc4Cer <=> III3,IV2Fuc-nLc4Cer. GDP-L-fucose + IV2Fuc-nLc4Cer <=> GDP + III3,IV2Fuc-nLc4Cer (R06095, EC 2.4.1.152, 2.4.1.-). Catalysed by 4-galactosyl-N-acetylglucosaminide 3-alpha-L-fucosyltransferase: 117467509, 117468125; galactoside alpha-1,3-fucosyltransferase 4: 117457660.
* Paragloboside <=> III3Fuc-nLc4Cer. GDP-L-fucose + Paragloboside <=> GDP + III3Fuc-nLc4Cer (R06025, EC 2.4.1.152, 2.4.1.-). Catalysed by 4-galactosyl-N-acetylglucosaminide 3-alpha-L-fucosyltransferase: 117467509, 117468125; galactoside alpha-1,3-fucosyltransferase 4: 117457660.
* L-Fucose <=> L-Fucono-1,5-lactone. L-Fucose + NAD+ <=> L-Fucono-1,5-lactone + NADH + H+ (R08926, EC 1.1.1.122). Catalysed by D-threo-aldose 1-dehydrogenase: hsd17b14.
* Dolichyl diphosphate <=> Dolichyl phosphate. Dolichyl diphosphate + H2O <=> Dolichyl phosphate + Orthophosphate (R01004, EC 3.6.1.43). Catalysed by dolichyldiphosphatase: dolpp1 (117456190).
* Peptide <=> L-Proline. Peptide + H2O <=> L-Proline + Peptide (R00135, EC 3.4.11.5). Catalysed by cytosol aminopeptidase: lap3.
* Pyridoxal <=> Pyridoxal phosphate. Pyridoxal phosphate + H2O <=> Pyridoxal + Orthophosphate (R00173, EC 3.1.3.74). Catalysed by pyridoxal phosphatase: pdxp; pyridoxal phosphate phosphatase PHOSPHO2: phospho2.
* P1,P3-Bis(5'-adenosyl) triphosphate <=> ADP. P1,P3-Bis(5'-adenosyl) triphosphate + H2O <=> ADP + AMP (R00187, EC 3.6.1.29). Catalysed by bis(5'-adenosyl)-triphosphatase: 117446406; ectonucleotide pyrophosphatase/phosphodiesterase family member 4: enpp4 (117460412).
* L-Asparagine <=> L-Aspartate. L-Asparagine + H2O <=> L-Aspartate + Ammonia (R00485, EC 3.5.1.1). Catalysed by L-asparaginase / beta-aspartyl-peptidase: 117459306, 117459410, 117460163.
* L-Asparagine <=> L-Aspartate. ATP + L-Aspartate + L-Glutamine + H2O <=> AMP + Diphosphate + L-Asparagine + L-Glutamate (R00578, EC 6.3.5.4). Catalysed by asparagine synthase (glutamine-hydrolysing): asns (117443607).
* ITP <=> IDP. ITP + H2O <=> IDP + Orthophosphate (R00719, EC 3.6.1.5). Catalysed by apyrase: entpd3, entpd1.
* IDP <=> IMP. IDP + H2O <=> IMP + Orthophosphate (R00961, EC 3.6.1.5, 3.6.1.6, 3.6.1.64). Catalysed by apyrase: entpd3, entpd1; ectonucleoside triphosphate diphosphohydrolase 5/6: 117439713, 117467249; soluble calcium-activated nucleotidase 1: cant1a, cant1b; ectonucleoside triphosphate diphosphohydrolase 4: entpd4; U8 snoRNA-decapping enzyme: 117449715.
* ITP <=> IMP. ITP + H2O <=> IMP + Diphosphate (R00720, EC 3.6.1.66). Catalysed by XTP/dITP diphosphohydrolase: itpa.
* ITP <=> IDP. ATP + IDP <=> ADP + ITP (R00722, EC 2.7.4.6). Catalysed by nucleoside-diphosphate kinase: 117439384, nme6, nme7, nme3, 117450947, nme4; adenylate/nucleoside-diphosphate kinase: ak9.
* Ethanol <=> Acetaldehyde. Ethanol + NADP+ <=> Acetaldehyde + NADPH + H+ (R00746, EC 1.1.1.2). Catalysed by alcohol dehydrogenase (NADP+): akr1a1b, akr1a1a.
* Ethanol <=> Acetaldehyde. Ethanol + NAD+ <=> Acetaldehyde + NADH + H+ (R00754, EC 1.1.1.1). Catalysed by S-(hydroxymethyl)glutathione dehydrogenase / alcohol dehydrogenase: adh5, 117467274, 117467561.
* D-Sorbitol <=> D-Fructose. D-Sorbitol + NAD+ <=> D-Fructose + NADH + H+ (R00875, EC 1.1.1.14). Catalysed by L-iditol 2-dehydrogenase: sord.
* P1,P4-Bis(5'-uridyl) tetraphosphate <=> UTP. P1,P4-Bis(5'-uridyl) tetraphosphate + H2O <=> UTP + UMP (R00969, EC 3.6.1.17). Catalysed by bis(5'-nucleosidyl)-tetraphosphatase: nudt2.
* Dolichyl phosphate D-mannose <=> GDP-mannose + Dolichyl phosphate. GDP-mannose + Dolichyl phosphate <=> GDP + Dolichyl phosphate D-mannose (R01009, EC 2.4.1.83). Catalysed by dolichol-phosphate mannosyltransferase: dpm1 (117449415); dolichol phosphate-mannose biosynthesis regulatory protein: dpm2; dolichol-phosphate mannosyltransferase subunit 3: dpm3 (117455130).
* D-Ribose <=> D-Ribose 5-phosphate. ATP + D-Ribose <=> ADP + D-Ribose 5-phosphate (R01051, EC 2.7.1.15). Catalysed by ribokinase: rbks (117467611).
* ADP-ribose <=> D-Ribose 5-phosphate. ADP-ribose + H2O <=> AMP + D-Ribose 5-phosphate (R01054, EC 3.6.1.13, 3.6.1.53). Catalysed by manganese-dependent ADP-ribose/CDP-alcohol diphosphatase: adprm (117439074); ADP-ribose diphosphatase / 8-oxo-dGDP phosphatase / ADP-D-ribose pyrophosphorylase: nudt5 (117439071); ADP-ribose diphosphatase: nudt9 (117451720).
* Histamine <=> L-Histidine. L-Histidine <=> Histamine + CO2 (R01167, EC 4.1.1.22). Catalysed by histidine decarboxylase: hdc (117465220).
* P1,P4-Bis(5'-guanosyl) tetraphosphate <=> GTP. P1,P4-Bis(5'-guanosyl) tetraphosphate + H2O <=> GTP + GMP (R01232, EC 3.6.1.17). Catalysed by bis(5'-nucleosidyl)-tetraphosphatase: nudt2.
* 2-Oxosuccinamate <=> Oxaloacetate. 2-Oxosuccinamate + H2O <=> Oxaloacetate + Ammonia (R00348, EC 3.5.1.3). Catalysed by omega-amidase: nit2.
* Acyl-[acyl-carrier protein] <=> trans-2,3-Dehydroacyl-[acyl-carrier protein]. Acyl-[acyl-carrier protein] + NADP+ <=> trans-2,3-Dehydroacyl-[acyl-carrier protein] + NADPH + H+ (R01404, EC 1.3.1.-). Catalysed by fatty acid synthase, animal type: fasn; mitochondrial enoyl-[acyl-carrier protein] reductase / trans-2-enoyl-CoA reductase: mecr.
* D-Xylose <=> Xylitol. Xylitol + NADP+ <=> D-Xylose + NADPH + H+ (R01431, EC 1.1.1.21). Catalysed by aldehyde reductase: 117444746, 117463637.
* D-Xylose <=> D-Xylulose (R01432, EC 5.3.1.5). Catalysed by xylose isomerase: 117461002.
* Cob(I)alamin <=> Cobamide coenzyme. ATP + Cob(I)alamin <=> Triphosphate + Cobamide coenzyme (R01492, EC 2.5.1.17). Catalysed by cob(I)alamin adenosyltransferase: mmab.
* Deoxycytidine <=> dCMP. dCMP + H2O <=> Deoxycytidine + Orthophosphate (R01664, EC 3.1.3.5, 3.1.3.89). Catalysed by 5'-nucleotidase: 117440252, 117443117, nt5c1aa, nt5c2b, nt5c2l1, 117468133; 5'-deoxynucleotidase: hddc2; 5'-nucleotidase: 117444460, nt5e.
* Deoxycytidine <=> dCMP. ATP + Deoxycytidine <=> ADP + dCMP (R01666, EC 2.7.1.74). Catalysed by deoxycitidine/deoxyadenosine/deoxyguanosine kinase: dck.
* Pyridoxal <=> 4-Pyridoxate. Pyridoxal + Oxygen + H2O <=> 4-Pyridoxate + Hydrogen peroxide (R01709, EC 1.2.3.1). Catalysed by aldehyde oxidase: aox6.
* Pyridoxal <=> Pyridoxamine. Pyridoxamine + H2O + Oxygen <=> Pyridoxal + Ammonia + Hydrogen peroxide (R01710, EC 1.4.3.5). Catalysed by pyridoxamine 5'-phosphate oxidase: pnpo.
* Pyridoxal <=> Pyridoxine. Pyridoxine + Oxygen <=> Pyridoxal + Hydrogen peroxide (R01711, EC 1.4.3.5). Catalysed by pyridoxamine 5'-phosphate oxidase: pnpo.
* (R)-S-Lactoylglutathione <=> (R)-Lactate. (R)-S-Lactoylglutathione + H2O <=> Glutathione + (R)-Lactate (R01736, EC 3.1.2.6). Catalysed by hydroxyacylglutathione hydrolase: hagh (117450849).
* D-Sorbitol <=> alpha-D-Glucose. D-Sorbitol + NADP+ <=> alpha-D-Glucose + NADPH + H+ (R01787, EC 1.1.1.21). Catalysed by aldehyde reductase: 117444746, 117463637.
* Sedoheptulose <=> Sedoheptulose 7-phosphate. ATP + Sedoheptulose <=> ADP + Sedoheptulose 7-phosphate (R01844, EC 2.7.1.14). Catalysed by sedoheptulokinase: shpk (117458555).
* D-Glucosamine <=> D-Glucosamine 6-phosphate. ATP + D-Glucosamine <=> ADP + D-Glucosamine 6-phosphate (R01961, EC 2.7.1.1). Catalysed by hexokinase: 117439288, hk2, 117458971.
* Histamine <=> Imidazole-4-acetaldehyde. Histamine + Oxygen + H2O <=> Imidazole-4-acetaldehyde + Ammonia + Hydrogen peroxide (R02150, EC 1.4.3.22). Catalysed by diamine oxidase: aoc1.
* Imidazole-4-acetaldehyde <=> Imidazole-4-acetate. Imidazole-4-acetaldehyde + NAD+ + H2O <=> Imidazole-4-acetate + NADH + H+ (R04065, EC 1.2.1.3). Catalysed by aldehyde dehydrogenase (NAD+): aldh16a1, 117456943, 117457113, aldh3a2b, 117460601; aldehyde dehydrogenase family 9 member A1: 117445033, aldh9a1b; aldehyde dehydrogenase family 7 member A1: 117445293, 117445447.
* Histamine <=> N-Methylhistamine. S-Adenosyl-L-methionine + Histamine <=> S-Adenosyl-L-homocysteine + N-Methylhistamine (R02155, EC 2.1.1.8). Catalysed by histamine N-methyltransferase: 117467056.
* N-Methylhistamine <=> Methylimidazole acetaldehyde. N-Methylhistamine + H2O + Oxygen <=> Methylimidazole acetaldehyde + Ammonia + Hydrogen peroxide (R04674, EC 1.4.3.22, 1.4.3.4). Catalysed by monoamine oxidase: maoa, 117456532; diamine oxidase: aoc1.
* Methylimidazole acetaldehyde <=> Methylimidazoleacetic acid. Methylimidazole acetaldehyde + NAD+ + H2O <=> Methylimidazoleacetic acid + NADH + H+ (R04996, EC 1.2.1.5). Catalysed by aldehyde dehydrogenase (NAD(P)+): aldh3b1, aldh3b4.
* 5alpha-Pregnane-3,20-dione <=> Progesterone. 5alpha-Pregnane-3,20-dione + NADP+ <=> Progesterone + NADPH + H+ (R02208, EC 1.3.1.22). Catalysed by 3-oxo-5-alpha-steroid 4-dehydrogenase 1: srd5a1; 3-oxo-5-alpha-steroid 4-dehydrogenase 3 / polyprenol reductase: srd5a3.
* Prostaglandin H2 <=> Prostaglandin G2. Prostaglandin H2 + Acceptor + H2O <=> Prostaglandin G2 + Reduced acceptor (R00073, EC 1.14.99.1). Catalysed by prostaglandin-endoperoxide synthase 1: 117443661, ptgs1 (117452892); prostaglandin-endoperoxide synthase 2: ptgs2b (117445268).
* Prostaglandin G2 <=> Arachidonate. Arachidonate + 2 Oxygen <=> Prostaglandin G2 (R01590, EC 1.14.99.1). Catalysed by prostaglandin-endoperoxide synthase 1: 117443661, ptgs1; prostaglandin-endoperoxide synthase 2: ptgs2b.
* Arachidonate <=> Phosphatidylcholine. Phosphatidylcholine + H2O <=> 1-Acyl-sn-glycero-3-phosphocholine + Arachidonate (R01317, EC 3.1.1.4). Catalysed by secretory phospholipase A2: pla2g12a, pla2g10, 117452033, pla2g1b, pla2g3, 117456226, 117456227, 117456583, proca1, pla2g12b, 117467454; phospholipase B1, membrane-associated: 117439660, si:dkey-177p2.18, plb1; cytosolic phospholipase A2: pla2g4ab, 117450720, 117451388; HRAS-like suppressor 3: plaat1l, 117454415, 117467784.
* Arachidonate <=> 12(S)-HPETE. Arachidonate + Oxygen <=> 12(S)-HPETE (R01596, EC 1.13.11.31). Catalysed by arachidonate 12-lipoxygenase: alox12 (117463440).
* 12(S)-HPETE <=> Hepoxilin A3 (R07039, EC 5.4.4.7). Catalysed by hydroperoxy icosatetraenoate dehydratase/isomerase: 117439538.
* 12(S)-HPETE <=> Hepoxilin B3 (R07040, EC 5.4.4.7). Catalysed by hydroperoxy icosatetraenoate dehydratase/isomerase: 117439538.
* Arachidonate <=> 14,15-EET. Arachidonate + Oxygen + NADPH + H+ <=> 14,15-EET + NADP+ + H2O (R07048, EC 1.14.14.1). Catalysed by cytochrome P450 family 2 subfamily J: 117455593.
* 14,15-EET <=> 14,15-DHET. 14,15-EET + H2O <=> 14,15-DHET (R07108, EC 3.3.2.10). Catalysed by soluble epoxide hydrolase / lipid-phosphate phosphatase: ephx2.
* Arachidonate <=> 11,12-EET. Arachidonate + Oxygen + NADPH + H+ <=> 11,12-EET + NADP+ + H2O (R07050, EC 1.14.14.1). Catalysed by cytochrome P450 family 2 subfamily J: 117455593.
* 11,12-EET <=> 11,12-DHET. 11,12-EET + H2O <=> 11,12-DHET (R07109, EC 3.3.2.10). Catalysed by soluble epoxide hydrolase / lipid-phosphate phosphatase: ephx2.
* Arachidonate <=> 8,9-EET. Arachidonate + Oxygen + NADPH + H+ <=> 8,9-EET + NADP+ + H2O (R07051, EC 1.14.14.1). Catalysed by cytochrome P450 family 2 subfamily J: 117455593.
* 8,9-EET <=> 8,9-DHET. 8,9-EET + H2O <=> 8,9-DHET (R07110, EC 3.3.2.10). Catalysed by soluble epoxide hydrolase / lipid-phosphate phosphatase: ephx2.
* Arachidonate <=> 5,6-EET. Arachidonate + Oxygen + NADPH + H+ <=> 5,6-EET + NADP+ + H2O (R07052, EC 1.14.14.1). Catalysed by cytochrome P450 family 2 subfamily J: 117455593.
* 5,6-EET <=> 5,6-DHET. 5,6-EET + H2O <=> 5,6-DHET (R07111, EC 3.3.2.10). Catalysed by soluble epoxide hydrolase / lipid-phosphate phosphatase: ephx2.
* Prostaglandin H2 <=> Prostaglandin I2 (R02267, EC 5.3.99.4). Catalysed by prostacyclin synthase: 117446182, ptgis (117446185).
* Prostaglandin D2 <=> Prostaglandin H2. Prostaglandin H2 <=> Prostaglandin D2 (R02266, EC 5.3.99.2). Catalysed by prostaglandin-H2 D-isomerase: 117465841.
* Thromboxane A2 <=> Prostaglandin H2. Prostaglandin H2 <=> Thromboxane A2 (R02268, EC 5.3.99.5). Catalysed by thromboxane-A synthase: tbxas1 (117447544).
* Nicotinamide-beta-riboside <=> Nicotinamide. Nicotinamide-beta-riboside + Orthophosphate <=> Nicotinamide + alpha-D-Ribose 1-phosphate (R02294, EC 2.4.2.1). Catalysed by purine-nucleoside phosphorylase: pnp4a, pnp6, 117462876, pnp5a.
* Nicotinamide-beta-riboside <=> Nicotinamide D-ribonucleotide. Nicotinamide D-ribonucleotide + H2O <=> Nicotinamide-beta-riboside + Orthophosphate (R02323, EC 3.1.3.5). Catalysed by 5'-nucleotidase: 117440252, 117443117, nt5c1aa, nt5c2b, nt5c2l1, 117468133; 5'-nucleotidase: 117444460, nt5e.
* Nicotinamide D-ribonucleotide <=> NAD+. NAD+ + H2O <=> AMP + Nicotinamide D-ribonucleotide (R00103, EC 3.6.1.22, 3.6.1.9). Catalysed by ectonucleotide pyrophosphatase/phosphodiesterase family member 1/3: enpp1, 117455459; NAD+ diphosphatase: nudt12.

This pathway is Metabolic pathways - Pseudochaenichthys georgianus (South Georgia icefish).
KEGG pathway pgeo01100
